KBase model GCF_000225325.1: Exchange and demand reactions
Organism: Fructilactobacillus sanfranciscensis TMW 1.1304
69 reactions.

Boundary reactions, extracellular space, leaves the system: CO2; Gly-Gln; L-Arginine; Gly-Tyr; Gly-Phe; Riboflavin; Glycine; L-Serine; N2; Ornithine; ala-L-asp-L; BET; Gly-Cys; Thiamin; ala-L-glu-L; L-Lysine; D-Alanine; Gly-Leu; D-Methionine; L-Isoleucine; Cytosine; Hg2+; gly-glu-L; met-L-ala-L; XAN; HYXN; L-methionine R-oxide; D-Serine; Ala-His; Uracil; Gly-Met; Choline; L-Leucine; Cys-Gly; ala-L-Thr-L; L-Glutamine; D-Ribose; L-Valine; Cd2+; Ala-Gln; gly-pro-L; L-alanylglycine; Ala-Leu; BIOT; L-Methionine S-oxide; L-Glutamate; gly-asp-L; gly-asn-L; Pb; L-Methionine; Allantoin.
Boundary reactions, extracellular space, both ways: Co2+; Zn2+; Mg; Mn2+; fe3; D-Glucose; NH3; Na+; Phosphate; Ca2+; K+; O2; H+; H2O; Cl-; Cu2+; Sulfate.
Boundary reactions, cytosol, leaves the system: Biomass.